Glycolysis/gluconeogenesis in Streptococcus pneumoniae GA40563
Subsystem of AGORA2 Streptococcus pneumoniae GA40563, a genome-scale metabolic model of Streptococcus pneumoniae GA40563, version 2.01. It holds 30 reactions and 29 genes.

reaction | equation | compartment | EC | gene rule | PMID
6PHBG: 6-phospho-beta-glucosidase | H2O + Salicin 6-phosphate -> 2-(Hydroxymethyl)phenol + D-Glucose 6-phosphate | cytosol | 3.2.1.86 | CN30_RS05020 or CN30_RS06910 or CN30_RS06190 | -
G6PI: alpha-D-Glucose 6-phosphate ketol-isomerase | D-Glucose 6-phosphate <-> beta-D-glucose 6-phosphate | cytosol | 5.3.1.9 | CN30_RS13455 | -
G6PI3: beta-D-Glucose 6-phosphate ketol-isomerase | beta-D-glucose 6-phosphate <-> D-Fructose 6-phosphate | cytosol | 5.3.1.9 | CN30_RS13455 | -
PFK: Phosphofructokinase | ATP + D-Fructose 6-phosphate -> ADP + D-Fructose 1,6-bisphosphate + H+ | cytosol | 2.7.1.11 | 760806.3.847_22.peg | -
FBA: Fructose-Bisphosphate Aldolase | D-Fructose 1,6-bisphosphate <-> Dihydroxyacetone phosphate + Glyceraldehyde 3-phosphate | cytosol | 4.1.2.13 | 760806.3.560_5.peg | -
TPI: Triose-Phosphate Isomerase | Dihydroxyacetone phosphate <-> Glyceraldehyde 3-phosphate | cytosol | 5.3.1.1 | 760806.3.1560_45.peg | -
D_GLY3PRi: glyceraldehyde-3-phosphate dehydrogenase (NADP+) irreversible | Glyceraldehyde 3-phosphate + H2O + NADP+ -> 3-Phospho-D-glycerate + 2 H+ + NADPH | cytosol | - | CN30_RS08765 | -
PGK: Phosphoglycerate Kinase | 3-Phospho-D-glycerate + ATP <-> 3-Phospho-D-glyceroyl phosphate + ADP | cytosol | 2.7.2.3 | 760806.3.464_30.peg | -
GAPD: Glyceraldehyde-3-Phosphate Dehydrogenase | Glyceraldehyde 3-phosphate + NAD+ + phosphate <-> 3-Phospho-D-glyceroyl phosphate + H+ + NADH | cytosol | 1.2.1.12, 1.2.1.59 | - | -
GAPD_NADP: D-Glyceraldehyde-3-phosphate:NADP+ oxidoreductase(phosphorylating) | Glyceraldehyde 3-phosphate + NADP+ + phosphate <-> 3-Phospho-D-glyceroyl phosphate + H+ + NADPH | cytosol | 1.2.1.13, 1.2.1.59 | 760806.3.1064_12.peg | -
PGM: Phosphoglycerate Mutase | D-Glycerate 2-phosphate <-> 3-Phospho-D-glycerate | cytosol | 5.4.2.1, 5.4.2.11, 5.4.2.12 | 760806.3.1624_33.peg | -
PGI: Glucose-6-Phosphate Isomerase | D-Glucose 6-phosphate <-> D-Fructose 6-phosphate | cytosol | 5.3.1.9 | 760806.3.2014_27.peg | -
PGMT: Phosphoglucomutase | D-Glucose 1-phosphate <-> D-Glucose 6-phosphate | cytosol | 5.4.2.2, 5.4.2.5, 5.4.2.8 | CN30_RS10595 | -
6PHBG2: Salicin 6 phosphate glucohydrolase | H2O + Salicin 6-phosphate -> 2-(Hydroxymethyl)phenol + beta-D-glucose 6-phosphate | cytosol | 3.2.1.86 | CN30_RS06190 or CN30_RS06910 or CN30_RS05020 | -
AB6PGH: Arbutin 6-phosphate glucohydrolase | Arbutin 6-phosphate + H2O -> D-Glucose 6-phosphate + Hydroquinone | cytosol | 3.2.1.86 | CN30_RS06190 or CN30_RS05020 or CN30_RS06910 | -
AB6PGH2: Arbutin 6-phosphate glucohydrolase | Arbutin 6-phosphate + H2O -> beta-D-glucose 6-phosphate + Hydroquinone | cytosol | 3.2.1.86 | CN30_RS06190 or CN30_RS06910 or CN30_RS05020 | -
ACS: Acetyl Coenzyme A Synthetase | Acetate + ATP + CoA -> Acetyl-CoA + AMP + Diphosphate | cytosol | 6.2.1.1 | - | -
PDHbr: pyruvate dehydrogenase (dihydrolipoamide) reversible | S-Acetyldihydrolipoamide + CoA <-> Acetyl-CoA + dihydrolipoamide | cytosol | 2.3.1.12 | CN30_RS09035 | -
PDHc: pyruvate dehydrogenase (dihydrolipoamide dehydrogenase) | dihydrolipoamide + NAD+ -> H+ + lipoamide + NADH | cytosol | 1.8.1.4 | CN30_RS09030 or CN30_RS11035 | -
ALCD2x: alcohol dehydrogenase (ethanol) | Ethanol + NAD+ <-> Acetaldehyde + H+ + NADH | cytosol | 1.1.1.1, 1.1.1.71 | CN30_RS13140 or CN30_RS12190 or CN30_RS04960 | -
BGLA1: 6-phospho-beta-glucosidase | 6-Phospho-beta-D-glucosyl-(1,4)-D-glucose + H2O -> D-Glucose 6-phosphate + D-glucose | cytosol | 3.2.1.86 | CN30_RS06910 or CN30_RS05020 or CN30_RS06190 | -
GALM1r: aldose 1-epimerase (glucose), reversible | beta D-glucose <-> D-glucose | cytosol | 5.1.3.3 | CN30_RS04010 | -
HEX1: Hexokinase (D-Glucose:ATP) | ATP + D-glucose -> ADP + D-Glucose 6-phosphate + H+ | cytosol | 2.7.1.1, 2.7.1.2 | CN30_RS06600 | -
ENO: Enolase | D-Glycerate 2-phosphate <-> H2O + Phosphoenolpyruvate | cytosol | 4.2.1.11 | 760806.3.1074_3.peg | -
PYK: Pyruvate Kinase | ADP + H+ + Phosphoenolpyruvate -> ATP + Pyruvate | cytosol | 2.7.1.40 | 760806.3.848_36.peg | -
LDH_L: L-Lactate Dehydrogenase | L-lactate + NAD+ <-> H+ + NADH + Pyruvate | cytosol | 1.1.1.27 | CN30_RS09285 | -
FRUK: fructose-1-phosphate kinase | ATP + D-Fructose 1-phosphate -> ADP + D-Fructose 1,6-bisphosphate + H+ | cytosol | 2.7.1.56 | CN30_RS09150 and CN30_RS07580 | -
GLGC: glucose-1-phosphate adenylyltransferase | ATP + D-Glucose 1-phosphate + H+ -> ADP alpha-D-glucoside(2-) + Diphosphate | cytosol | 2.7.7.27 | CN30_RS08780 and CN30_RS08775 | -
HEXb: ATPD-glucose 6-phosphotransferase | ATP + beta D-glucose -> ADP + beta-D-glucose 6-phosphate + H+ | cytosol | 2.7.1.1 | CN30_RS06600 | -
PFK_2: Phosphofructokinase | ATP + D-Tagatose 6-phosphate -> ADP + H+ + D-Tagatose 1,6-biphosphate | cytosol | 2.7.1.11 | (CN30_RS09150 and CN30_RS07580) or CN30_RS07685 | -

Genes: CN30_RS05020, CN30_RS06910, CN30_RS06190, CN30_RS13140, CN30_RS12190, CN30_RS04960, CN30_RS08765, 760806.3.1074_3.peg, 760806.3.560_5.peg, CN30_RS09150, CN30_RS07580, CN30_RS13455, CN30_RS04010, 760806.3.1064_12.peg, CN30_RS08780, CN30_RS08775, CN30_RS06600, CN30_RS09285, CN30_RS09035, CN30_RS09030, CN30_RS11035, 760806.3.847_22.peg, CN30_RS07685, 760806.3.2014_27.peg, 760806.3.464_30.peg, 760806.3.1624_33.peg, CN30_RS10595, 760806.3.848_36.peg, 760806.3.1560_45.peg